AGORA2 Escherichia coli KTE176: Peptide metabolism
Organism: Escherichia coli KTE176
18 reactions and 10 genes.

- L-alanyl-L-aspartate + H2O ⇌ L-alanine + L-aspartate in the cytosol. Hydrolysis of L-alanyl-L-aspartate (EC 3.4.11.23), encoded by (WKS_RS22200 or WP_001018194.1) or WKS_RS01520 or WKS_RS11605 or WKS_RS18665 or WKS_RS21675 or WKS_RS19195 or (WP_000133562.1 or WKS_RS11005) or (WKS_RS01165 or WKS_RS19195).
- L-alanyl-L-glutamine + H2O ⇌ L-alanine + L-glutamine in the cytosol. Hydrolysis of L-alanyl-L-glutamine (EC 3.4.11.23), encoded by (WKS_RS22200 or WP_001018194.1) or WKS_RS01520 or WKS_RS11605 or WKS_RS18665 or WKS_RS21675 or WKS_RS19195 or (WKS_RS11005 or WP_000133562.1) or (WKS_RS19195 or WKS_RS01165).
- L-alanyl-L-glutamate + H2O ⇌ L-alanine + L-glutamate in the cytosol. Hydrolysis of L-alanyl-L-glutamate (EC 3.4.11.23), encoded by (WP_001018194.1 or WKS_RS22200) or WKS_RS01520 or WKS_RS11605 or WKS_RS18665 or WKS_RS21675 or WKS_RS19195 or (WP_000133562.1 or WKS_RS11005) or (WKS_RS01165 or WKS_RS19195).
- L-alanylglycine + H2O ⇌ L-alanine + Glycine in the cytosol. Hydrolysis of L-alanylglycine (EC 3.4.11.23), encoded by (WKS_RS22200 or WP_001018194.1) or WKS_RS01520 or WKS_RS11605 or WKS_RS18665 or WKS_RS21675 or WKS_RS19195 or (WP_000133562.1 or WKS_RS11005) or (WKS_RS19195 or WKS_RS01165).
- L-alanyl-L-histidine + H2O ⇌ L-alanine + L-histidine in the cytosol. Hydrolysis of L-alanyl-L-histidine (EC 3.4.11.23), encoded by (WP_001018194.1 or WKS_RS22200) or WKS_RS01520 or WKS_RS11605 or WKS_RS18665 or WKS_RS21675 or WKS_RS19195 or (WKS_RS11005 or WP_000133562.1) or (WKS_RS01165 or WKS_RS19195).
- L-alanyl-L-leucine + H2O ⇌ L-alanine + L-leucine in the cytosol. Hydrolysis of L-alanyl-L-leucine (EC 3.4.11.23), encoded by (WP_001018194.1 or WKS_RS22200) or WKS_RS01520 or WKS_RS11605 or WKS_RS18665 or WKS_RS21675 or WKS_RS19195 or (WKS_RS11005 or WP_000133562.1) or (WKS_RS19195 or WKS_RS01165).
- L-alanyl-L-threonine + H2O ⇌ L-alanine + L-threonine in the cytosol. Hydrolysis of L-alanyl-L-threonine (EC 3.4.11.23), encoded by (WKS_RS22200 or WP_001018194.1) or WKS_RS01520 or WKS_RS11605 or WKS_RS18665 or WKS_RS21675 or WKS_RS19195 or (WKS_RS11005 or WP_000133562.1) or (WKS_RS19195 or WKS_RS01165).
- H2O + L-methionyl-L-alanine ⇌ L-alanine + L-methionine in the cytosol. Hydrolysis of L-methionyl-L-alanine (EC 3.4.11.23), encoded by (WP_001018194.1 or WKS_RS22200) or WKS_RS01520 or WKS_RS11605 or WKS_RS18665 or WKS_RS21675 or WKS_RS19195 or (WP_000133562.1 or WKS_RS11005) or (WKS_RS01165 or WKS_RS19195).
- Glycyl-L-methionine + H2O ⇌ Glycine + L-methionine in the cytosol. Hydrolysis of Glycyl-L-methionine (EC 3.4.11.23), encoded by (WKS_RS22200 or WP_001018194.1) or WKS_RS01520 or WKS_RS11605 or WKS_RS18665 or WKS_RS21675 or WKS_RS19195 or (WP_000133562.1 or WKS_RS11005) or (WKS_RS01165 or WKS_RS19195).
- Glycyl-L-asparagine + H2O ⇌ L-asparagine + Glycine in the cytosol. Hydrolysis of Glycyl-L-asparagine (EC 3.4.11.23), encoded by (WKS_RS22200 or WP_001018194.1) or WKS_RS01520 or WKS_RS11605 or WKS_RS18665 or WKS_RS21675 or WKS_RS19195 or (WKS_RS11005 or WP_000133562.1) or (WKS_RS19195 or WKS_RS01165).
- Glycyl-L-aspartate + H2O ⇌ L-aspartate + Glycine in the cytosol. Hydrolysis of Glycyl-L-aspartate (EC 3.4.11.23), encoded by (WKS_RS22200 or WP_001018194.1) or WKS_RS01520 or WKS_RS11605 or WKS_RS18665 or WKS_RS21675 or WKS_RS19195 or (WKS_RS11005 or WP_000133562.1) or (WKS_RS01165 or WKS_RS19195).
- Glycyl-L-glutamine + H2O ⇌ L-glutamine + Glycine in the cytosol. Hydrolysis of Glycyl-L-glutamine (EC 3.4.11.23), encoded by (WKS_RS22200 or WP_001018194.1) or WKS_RS01520 or WKS_RS11605 or WKS_RS18665 or WKS_RS21675 or WKS_RS19195 or (WKS_RS11005 or WP_000133562.1) or (WKS_RS01165 or WKS_RS19195).
- Glycyl-L-glutamate + H2O ⇌ L-glutamate + Glycine in the cytosol. Hydrolysis of Glycyl-L-glutamate (EC 3.4.11.23), encoded by (WKS_RS22200 or WP_001018194.1) or WKS_RS01520 or WKS_RS11605 or WKS_RS18665 or WKS_RS21675 or WKS_RS19195 or (WP_000133562.1 or WKS_RS11005) or (WKS_RS01165 or WKS_RS19195).
- Glycylleucine + H2O ⇌ Glycine + L-leucine in the cytosol. Hydrolysis of Glycylleucine (EC 3.4.11.2), encoded by (WP_001018194.1 or WKS_RS22200) or WKS_RS01520 or WKS_RS11605 or WKS_RS18665 or WKS_RS21675 or WKS_RS19195 or (WP_000133562.1 or WKS_RS11005) or (WKS_RS19195 or WKS_RS01165).
- Glycylphenylalanine + H2O ⇌ Glycine + L-phenylalanine in the cytosol. Hydrolysis of Glycylphenylalanine (EC 3.4.11.2), encoded by (WP_001018194.1 or WKS_RS22200) or WKS_RS01520 or WKS_RS11605 or WKS_RS18665 or WKS_RS21675 or WKS_RS19195 or (WP_000133562.1 or WKS_RS11005) or (WKS_RS19195 or WKS_RS01165).
- Glycylproline + H2O ⇌ Glycine + L-proline in the cytosol. Hydrolysis of Prolylglycine (EC 3.4.13.18), encoded by (WKS_RS22200 or WP_001018194.1) or WKS_RS01520 or WKS_RS11605 or WKS_RS18665 or WKS_RS21675 or WKS_RS19195 or (WKS_RS11005 or WP_000133562.1) or (WKS_RS19195 or WKS_RS01165).
- Glycyl-L-tyrosine + H2O ⇌ Glycine + L-tyrosine in the cytosol. Hydrolysis of Glycyl-L-tyrosine (EC 3.4.11.23), encoded by (WKS_RS22200 or WP_001018194.1) or WKS_RS01520 or WKS_RS11605 or WKS_RS18665 or WKS_RS21675 or WKS_RS19195 or (WP_000133562.1 or WKS_RS11005) or (WKS_RS19195 or WKS_RS01165).
- Gly-Cys + H2O → L-cysteine + Glycine in the cytosol. Gly-Cys aminopeptidase, encoded by (WP_001018194.1 or WKS_RS22200) or WKS_RS01520 or WKS_RS11605 or WKS_RS18665 or WKS_RS21675 or WKS_RS19195 or (WP_000133562.1 or WKS_RS11005) or (WKS_RS01165 or WKS_RS19195).

Genes: WKS_RS22200, WP_001018194.1, WKS_RS01520, WKS_RS11605, WKS_RS18665, WKS_RS21675, WKS_RS19195, WP_000133562.1, WKS_RS11005, WKS_RS01165